One subsystem of GCA_010669225.1 (dienerlab/2026_strain_course), a genome-scale metabolic model of an organism or community that the file does not name: 4 reactions and 6 genes.

1. ATP:D-tagatose-6-phosphate 1-phosphotransferase, EC 2.7.1.11
   ATP + D-Tagatose 6-phosphate → H+ + ADP + D-Tagatose 1,6-biphosphate  (cytosol)
   Genes: CP048627_1_2448 or CP048627_1_438

2. D-tagatose 1,6-bisphosphate D-glyceraldehyde-3-phosphate-lyase (glycerone-phosphate-forming), EC 4.1.2.40
   D-Tagatose 1,6-biphosphate ⇌ Glycerone-phosphate + Glyceraldehyde3-phosphate  (cytosol)
   Genes: CP048627_1_511 or CP048627_1_630 or CP048627_1_966

3. Lactose 6-phosphate 6-phosphogalactohydrolase, EC 3.2.1.85
   H2O + Lactose-6-phosphate → beta-D-Glucose + 6-Phospho-D-galactose  (cytosol)
   Genes: CP048627_1_417

4. 6-phospho-beta-galactosidase, EC 3.2.1.85
   H2O + Lactose-6-phosphate → D-Glucose + 6-Phospho-D-galactose  (cytosol)
   Genes: CP048627_1_417

Subsystem: lactose and galactose degradation I